Arginine biosynthesis - Rhodopseudomonas sp. P2A-2r
KEGG pathway rhor00220
Organism: Rhodopseudomonas sp. P2A-2r (Prokaryotes > Bacteria > Alphaproteobacteria > Rhodopseudomonas)
Genes are placed on KEGG's reference pathway by orthology. The organism may not use every step.
Only part of this genome's gene assignments is listed here.
Class: Metabolism > Amino acid metabolism

[Ornithine biosynthesis, glutamate => ornithine (module M00028, complete in this genome)]
1) L-Glutamate => N-Acetyl-L-glutamate. Acetyl-CoA + L-Glutamate <=> CoA + N-Acetyl-L-glutamate (R00259, EC 2.3.1.1). Catalysed by glutamate N-acetyltransferase / amino-acid N-acetyltransferase: argJ (ONR75_05045).
2) N-Acetyl-L-glutamate => N-Acetyl-L-glutamate 5-phosphate. ATP + N-Acetyl-L-glutamate <=> ADP + N-Acetyl-L-glutamate 5-phosphate (R02649, EC 2.7.2.8). Catalysed by acetylglutamate kinase: argB (ONR75_05975).
3) N-Acetyl-L-glutamate 5-phosphate => N-Acetyl-L-glutamate 5-semialdehyde. N-Acetyl-L-glutamate 5-semialdehyde + Orthophosphate + NADP+ <=> N-Acetyl-L-glutamate 5-phosphate + NADPH + H+ (R03443, EC 1.2.1.38). Catalysed by N-acetyl-gamma-glutamyl-phosphate reductase: argC (ONR75_16985).
4) N-Acetyl-L-glutamate 5-semialdehyde => N-Acetylornithine. N-Acetylornithine + 2-Oxoglutarate <=> N-Acetyl-L-glutamate 5-semialdehyde + L-Glutamate (R02283, EC 2.6.1.11). Catalysed by acetylornithine/N-succinyldiaminopimelate aminotransferase: ONR75_18745.
5) N-Acetylornithine => L-Ornithine. N-Acetylornithine + H2O <=> Acetate + L-Ornithine (R00669, EC 3.5.1.16). Catalysed by acetylornithine deacetylase: ONR75_03510, ONR75_07980, ONR75_20000, ONR75_31020. Alternatively: N-Acetylornithine + L-Glutamate <=> L-Ornithine + N-Acetyl-L-glutamate (R02282, EC 2.3.1.35). Catalysed by glutamate N-acetyltransferase / amino-acid N-acetyltransferase: argJ.

[Arginine biosynthesis, glutamate => acetylcitrulline => arginine (module M00845, partly present)]
1) L-Glutamate => N-Acetyl-L-glutamate. Reaction R00259 (argJ), as in step 1 of module M00028.
2) N-Acetyl-L-glutamate => N-Acetyl-L-glutamate 5-phosphate. Reaction R02649 (argB), as in step 2 of module M00028.
3) N-Acetyl-L-glutamate 5-phosphate => N-Acetyl-L-glutamate 5-semialdehyde. Reaction R03443 (argC), as in step 3 of module M00028.
4) N-Acetyl-L-glutamate 5-semialdehyde => N-Acetylornithine. Reaction R02283 (ONR75_18745), as in step 4 of module M00028.
5) N-Acetylornithine + Carbamoyl phosphate => N-Acetyl-L-citrulline. Reaction R07245.
6) N-Acetyl-L-citrulline => L-Citrulline. N-Acetyl-L-citrulline + H2O <=> Acetate + L-Citrulline (R09107, EC 3.5.1.16). Catalysed by acetylornithine deacetylase: ONR75_03510, ONR75_07980, ONR75_20000, ONR75_31020.
7) L-Citrulline + L-Aspartate => N-(L-Arginino)succinate. Reaction R01954.
8) N-(L-Arginino)succinate => L-Arginine + Fumarate. N-(L-Arginino)succinate <=> Fumarate + L-Arginine (R01086, EC 4.3.2.1). Catalysed by argininosuccinate lyase: argH (ONR75_05545), ONR75_13205.

[Ornithine-ammonia cycle (module M00978, partly present)]
1) Ammonia => L-Glutamine. ATP + L-Glutamate + Ammonia <=> ADP + Orthophosphate + L-Glutamine (R00253, EC 6.3.1.2). Catalysed by glutamine synthetase: ONR75_09170, glnA (ONR75_16210), ONR75_16990.
2) L-Glutamine => Carbamoyl phosphate. 2 ATP + L-Glutamine + HCO3- + H2O <=> 2 ADP + Orthophosphate + L-Glutamate + Carbamoyl phosphate (R00575, EC 6.3.5.5). Catalysed by carbamoyl-phosphate synthase large subunit: carB (ONR75_07070); carbamoyl-phosphate synthase small subunit: carA (ONR75_29215).
3) Carbamoyl phosphate => L-Citrulline. Carbamoyl phosphate + L-Ornithine <=> Orthophosphate + L-Citrulline (R01398, EC 2.1.3.3). Catalysed by ornithine carbamoyltransferase: argF (ONR75_03025).
4) L-Citrulline => N-(L-Arginino)succinate. Reaction R01954.
5) N-(L-Arginino)succinate => L-Arginine. Reaction R01086 (argH, ONR75_13205), as in step 8 of module M00845.
6) L-Arginine => CO2 + Ammonia. Reaction R13308.

[Further reactions]
  L-Arginine => L-Ornithine + Urea. L-Arginine + H2O <=> L-Ornithine + Urea (R00551, EC 3.5.3.1). Catalysed by arginase: rocF (ONR75_28620).
  L-Glutamate <=> Ammonia. L-Glutamate + NAD+ + H2O <=> 2-Oxoglutarate + Ammonia + NADH + H+ (R00243, EC 1.4.1.3). Catalysed by glutamate dehydrogenase (NAD(P)+): ONR75_11810.
  L-Glutamate <=> Ammonia. L-Glutamate + NADP+ + H2O <=> 2-Oxoglutarate + Ammonia + NADPH + H+ (R00248, EC 1.4.1.3). Catalysed by glutamate dehydrogenase (NAD(P)+): ONR75_11810.
  L-Glutamine => Ammonia. L-Glutamine + H2O <=> L-Glutamate + Ammonia (R00256, EC 3.5.1.2, 6.3.5.5). Catalysed by glutaminase: ONR75_17000; carbamoyl-phosphate synthase large subunit: carB; carbamoyl-phosphate synthase small subunit: carA; phosphoribosylformylglycinamidine synthase subunit PurQ / glutaminase: purQ (ONR75_12760).
  Urea-1-carboxylate => CO2. Urea-1-carboxylate + H2O <=> 2 CO2 + 2 Ammonia (R00005, EC 3.5.1.54). Catalysed by allophanate hydrolase: atzF (ONR75_02940), ONR75_03535.
  Urea => Ammonia + HCO3-. Urea + 2 H2O <=> HCO3- + 2 Ammonia (R13420, EC 3.5.1.5). Catalysed by urease subunit alpha: ureC (ONR75_27395); urease subunit beta: ONR75_27400; urease subunit gamma: ONR75_27405.
  2-Oxoglutarate => L-Glutamate. L-Aspartate + 2-Oxoglutarate <=> Oxaloacetate + L-Glutamate (R00355, EC 2.6.1.1). Catalysed by aspartate aminotransferase: ONR75_25850.

[Modules complete in this genome]
  Ornithine biosynthesis, glutamate => ornithine (M00028)
